# Methylglyoxal Degradation II (SMP0530483)

Organism: Campylobacter concisus 13826
Category: Metabolite Pathway / Metabolic
Propagated by homology from SMP0002096

## Summary
The most common pathway for methylglyoxal detoxification is the glyoxalase system, which is composed of two enzymes that together convert methylglyoxal to (R)-lactate in the presence of glutathione. However, in E. coli, a single enzyme, glyoxalase III, catalyzes this conversion in a single step without involvement of glutathione. Activity of glyoxalase III increases at the transition to stationary phase and expression is dependent on RpoS, suggesting that this pathway may be important during stationary phase. (EcoCyc)